Biosynthesis of nucleotide sugars - Moraxella canis
KEGG pathway mcah01250
Organism: Moraxella canis (Prokaryotes > Bacteria > other Gammaproteobacteria > Moraxella)
Genes are placed on KEGG's reference pathway by orthology. The organism may not use every step.
Only part of this genome's gene assignments is listed here.
Class: Pathway map

[UDP-MurNAc biosynthesis, Fru-6P => UDP-MurNAc (module M00995, complete in this genome)]
1. D-Fructose 6-phosphate => D-Glucosamine 6-phosphate. L-Glutamine + D-Fructose 6-phosphate <=> L-Glutamate + D-Glucosamine 6-phosphate (R00768, EC 2.6.1.16). Catalysed by glutamine---fructose-6-phosphate transaminase (isomerizing): glmS (U0021_04325).
2. D-Glucosamine 6-phosphate => alpha-D-Glucosamine 1-phosphate. alpha-D-Glucosamine 1-phosphate <=> D-Glucosamine 6-phosphate (R02060, EC 5.4.2.10). Catalysed by phosphoglucosamine mutase: glmM (U0021_08585).
3. alpha-D-Glucosamine 1-phosphate => N-Acetyl-alpha-D-glucosamine 1-phosphate. Acetyl-CoA + alpha-D-Glucosamine 1-phosphate <=> CoA + N-Acetyl-alpha-D-glucosamine 1-phosphate (R05332, EC 2.3.1.157). Catalysed by bifunctional UDP-N-acetylglucosamine pyrophosphorylase / glucosamine-1-phosphate N-acetyltransferase: glmU (U0021_03840).
4. N-Acetyl-alpha-D-glucosamine 1-phosphate => UDP-N-acetyl-alpha-D-glucosamine. UTP + N-Acetyl-alpha-D-glucosamine 1-phosphate <=> Diphosphate + UDP-N-acetyl-alpha-D-glucosamine (R00416, EC 2.7.7.23). Catalysed by bifunctional UDP-N-acetylglucosamine pyrophosphorylase / glucosamine-1-phosphate N-acetyltransferase: glmU.
5. UDP-N-acetyl-alpha-D-glucosamine => UDP-N-acetyl-3-(1-carboxyvinyl)-D-glucosamine. Phosphoenolpyruvate + UDP-N-acetyl-alpha-D-glucosamine <=> UDP-N-acetyl-3-(1-carboxyvinyl)-D-glucosamine + Orthophosphate (R00660, EC 2.5.1.7). Catalysed by UDP-N-acetylglucosamine 1-carboxyvinyltransferase: murA (U0021_04130).
6. UDP-N-acetyl-3-(1-carboxyvinyl)-D-glucosamine => UDP-N-acetylmuramate. UDP-N-acetylmuramate + NAD+ <=> UDP-N-acetyl-3-(1-carboxyvinyl)-D-glucosamine + NADH + H+ (R03191, EC 1.3.1.98). Catalysed by UDP-N-acetylmuramate dehydrogenase: murB (U0021_08740). Alternatively: UDP-N-acetylmuramate + NADP+ <=> UDP-N-acetyl-3-(1-carboxyvinyl)-D-glucosamine + NADPH + H+ (R03192, EC 1.3.1.98). Catalysed by UDP-N-acetylmuramate dehydrogenase: murB.

[CMP-KDO biosynthesis, ribulose-5P => CMP-KDO (module M00063, complete in this genome)]
1. D-Ribulose 5-phosphate => D-Arabinose 5-phosphate. Reaction R01530.
2. D-Arabinose 5-phosphate => 3-Deoxy-D-manno-octulosonate 8-phosphate. 3-Deoxy-D-manno-octulosonate 8-phosphate + Orthophosphate <=> Phosphoenolpyruvate + D-Arabinose 5-phosphate + H2O (R03254, EC 2.5.1.55). Catalysed by 2-dehydro-3-deoxyphosphooctonate aldolase (KDO 8-P synthase): kdsA (U0021_01995).
3. 3-Deoxy-D-manno-octulosonate 8-phosphate => 3-Deoxy-D-manno-octulosonate. Reaction R03350.
4. 3-Deoxy-D-manno-octulosonate => CMP-3-deoxy-D-manno-octulosonate. CTP + 3-Deoxy-D-manno-octulosonate <=> Diphosphate + CMP-3-deoxy-D-manno-octulosonate (R03351, EC 2.7.7.38). Catalysed by 3-deoxy-manno-octulosonate cytidylyltransferase (CMP-KDO synthetase): kdsB (U0021_09510).

[Further reactions]
  D-Mannose 6-phosphate <=> D-Mannose 1-phosphate (R01818, EC 5.4.2.8). Catalysed by phosphomannomutase: U0021_04555.
  N-Acetylmuramic acid 6-phosphate => N-Acetylmuramate. N-Acetylmuramic acid 6-phosphate + H2O <=> N-Acetylmuramate + Orthophosphate (R11785, EC 3.1.3.105). Catalysed by N-acetyl-D-muramate 6-phosphate phosphatase: gph (U0021_04460).
  D-Glucose 1-phosphate => UDP-glucose. UTP + D-Glucose 1-phosphate <=> Diphosphate + UDP-glucose (R00289, EC 2.7.7.9). Catalysed by UTP--glucose-1-phosphate uridylyltransferase: U0021_04355.
  UDP-N-acetyl-alpha-D-glucosamine <=> UDP-N-acetyl-D-mannosamine (R00420, EC 5.1.3.14). Catalysed by UDP-N-acetylglucosamine 2-epimerase (non-hydrolysing): wecB (U0021_04390).
  UDP-glucose <=> UDP-alpha-D-galactose (R00291, EC 5.1.3.2). Catalysed by UDP-glucose 4-epimerase: galE (U0021_04340).
  alpha-D-Glucose 6-phosphate <=> D-Fructose 6-phosphate (R13199, EC 5.3.1.9). Catalysed by glucose-6-phosphate isomerase: pgi (U0021_04350).

[Modules complete in this genome]
  CMP-KDO biosynthesis, ribulose-5P => CMP-KDO (M00063)
  UDP-GlcNAc biosynthesis, prokaryotes, Fru-6P => UDP-GlcNAc (M00909)
  UDP-MurNAc biosynthesis, Fru-6P => UDP-MurNAc (M00995)
  UDP-ManNAcA biosynthesis, UDP-GlcNAc => UDP-ManNAcA (M01014)
  UDP-MurNAc biosynthesis, anhMurNAc => UDP-MurNAc (M00996)
